4 hydroxyphenylacetate catabolism in an organism or community that the file does not name
Subsystem of SRR9220428.asm1 (Gibbons-Lab/2021_microbiome_course_data), a genome-scale metabolic model of an organism or community that the file does not name. It holds 11 reactions and 9 genes.
The model file names no subsystems; reactions are grouped by the subsystem or pathway that their identifiers have in BiGG, VMH, KEGG or MetaCyc, so a group may be only a fragment of its pathway.

reaction | equation | compartment | EC | gene rule | PMID
4 hydroxyphenylacetate 3 monooxygenase FADH2 | 4-Hydroxyphenylacetate + FADH2 + O2 => 3-4-Dihydroxyphenylacetate + FAD + H2O | cytosol | 1.14.14.9 | k141_1_176 | -
3 4 dihydroxyphenylacetate 2 3 dioxygenase | 3-4-Dihydroxyphenylacetate + O2 => 2-Hydroxy-5-carboxymethylmuconate-Semialdehyde + H+ | cytosol | 1.13.11.15 | k141_1_182 | -
4 carboxy 2 hydroxymuconate 6 semialdehyde dehydrogenase | 2-Hydroxy-5-carboxymethylmuconate-Semialdehyde + H2O + NAD+ => 5-Carboxymethyl-2-hydroxymuconate + 2 H+ + NADH | cytosol | 1.1.1.312, 1.2.1.60 | k141_1_183 | -
5 carboxymethyl 2 hydroxymuconate delta isomerase | 5-Carboxymethyl-2-hydroxymuconate => 5-Carboxy-2-oxohept-3-enedioate | cytosol | 5.3.3.10 | k141_1_181 | -
5 carboxy 2 oxohept 3 enedioate decarboxylation | 5-Carboxy-2-oxohept-3-enedioate + H+ => 2-Hydroxyhepta-2-4-dienedioate + CO2 | cytosol | - | k141_1_184 | -
2hh24dd hydratase | 2-Hydroxyhepta-2-4-dienedioate + H2O => 4-Hydroxy-2-ketopimelate | cytosol | - | k141_1_180 | -
4h2kpi Lyase | 4-Hydroxy-2-ketopimelate => Pyruvate + Succinic semialdehyde | cytosol | 4.1.2.52 | k141_1_179 | -
4 hydroxyphenylacetate 3 monooxygenase FADH2 | 4 Hydroxyphenylacetic acid C8H8O3 + FADH2 + O2 => 3-4-Dihydroxyphenylacetate + FAD + H2O | cytosol | 1.14.14.9 | k141_1_176 | -
3 4 dihydroxyphenylacetate 2 3 dioxygenase | 3-4-Dihydroxyphenylacetate + O2 => 2-Hydroxy-5-carboxymethylmuconate-Semialdehyde + H+ | cytosol | 1.13.11.15 | k141_1_182 | -
4 hydroxyphenylacetate 3 monooxygenase nadh | 4 Hydroxyphenylacetic acid C8H8O3 + H+ + NADH + O2 => 3-4-Dihydroxyphenylacetate + H2O + NAD+ | cytosol | 1.14.14.9 | k141_1_175 or k141_1_176 | -
4 hydroxyphenylacetate 3 monooxygenase nadh | 4-Hydroxyphenylacetate + H+ + NADH + O2 => 3-4-Dihydroxyphenylacetate + H2O + NAD+ | cytosol | 1.14.14.9 | k141_1_175 or k141_1_176 or k141_34_38 or (k141_1_175 and k141_1_176) | -